# Biosynthesis of secondary metabolites - Nostoc sp. UHCC 0870 (part 1 of 2)
KEGG pathway nosc01110
Organism: Nostoc sp. UHCC 0870 (Prokaryotes > Bacteria > Cyanobacteriota > Nostoc)
Genes are placed on KEGG's reference pathway by orthology. The organism may not use every step.
Only part of this genome's gene assignments is listed here.
Class: Pathway map

Heme biosynthesis, plants and bacteria, glutamate => heme (module M00121, complete in this genome)
1. L-Glutamate <=> L-Glutamyl-tRNA(Glu). tRNA(Glu) + L-Glutamate + ATP <=> L-Glutamyl-tRNA(Glu) + Diphosphate + AMP (R05578, EC 6.1.1.17). Catalysed by glutamyl-tRNA synthetase: gltX (L6494_12415).
2. L-Glutamyl-tRNA(Glu) <=> (S)-4-Amino-5-oxopentanoate. Reaction R04109.
3. (S)-4-Amino-5-oxopentanoate <=> 5-Aminolevulinate. Reaction R02272.
4. 5-Aminolevulinate <=> Porphobilinogen. 2 5-Aminolevulinate <=> Porphobilinogen + 2 H2O (R00036, EC 4.2.1.24). Catalysed by porphobilinogen synthase: hemB (L6494_10445), hemB (L6494_11255).
5. Porphobilinogen <=> Hydroxymethylbilane. 4 Porphobilinogen + H2O <=> Hydroxymethylbilane + 4 Ammonia (R00084, EC 2.5.1.61). Catalysed by hydroxymethylbilane synthase: hemC (L6494_06975).
6. Hydroxymethylbilane <=> Uroporphyrinogen III. Hydroxymethylbilane <=> Uroporphyrinogen III + H2O (R03165, EC 4.2.1.75). Catalysed by uroporphyrinogen III methyltransferase / synthase: cobA (L6494_15095).
7. Uroporphyrinogen III <=> Coproporphyrinogen III. Uroporphyrinogen III <=> Coproporphyrinogen III + 4 CO2 (R03197, EC 4.1.1.37). Catalysed by uroporphyrinogen decarboxylase: hemE (L6494_04830).
8. Coproporphyrinogen III <=> Protoporphyrinogen IX. Coproporphyrinogen III + Oxygen <=> Protoporphyrinogen IX + 2 CO2 + 2 H2O (R03220, EC 1.3.3.3). Catalysed by coproporphyrinogen III oxidase: hemF (L6494_14980), hemF (L6494_18085).
9. Protoporphyrinogen IX => Protoporphyrin. Reaction R03222 or R09489 or R12605.
10. Protoporphyrin <=> Heme. Reaction R00310.

Lysine biosynthesis, DAP aminotransferase pathway, aspartate => lysine (module M00527, complete in this genome)
1. L-Aspartate <=> 4-Phospho-L-aspartate. ATP + L-Aspartate <=> ADP + 4-Phospho-L-aspartate (R00480, EC 2.7.2.4). Catalysed by aspartate kinase: L6494_04730.
2. 4-Phospho-L-aspartate <=> L-Aspartate 4-semialdehyde. Reaction R02291.
3. L-Aspartate 4-semialdehyde <=> (2S,4S)-4-Hydroxy-2,3,4,5-tetrahydrodipicolinate. Reaction R10147.
4. (2S,4S)-4-Hydroxy-2,3,4,5-tetrahydrodipicolinate <=> 2,3,4,5-Tetrahydrodipicolinate. 2,3,4,5-Tetrahydrodipicolinate + NAD+ + H2O <=> (2S,4S)-4-Hydroxy-2,3,4,5-tetrahydrodipicolinate + NADH + H+ (R04198, EC 1.17.1.8). Catalysed by 4-hydroxy-tetrahydrodipicolinate reductase: dapB (L6494_24615). Alternatively: 2,3,4,5-Tetrahydrodipicolinate + NADP+ + H2O <=> (2S,4S)-4-Hydroxy-2,3,4,5-tetrahydrodipicolinate + NADPH + H+ (R04199, EC 1.17.1.8). Catalysed by 4-hydroxy-tetrahydrodipicolinate reductase: dapB.
5. 2,3,4,5-Tetrahydrodipicolinate <=> LL-2,6-Diaminoheptanedioate. Reaction R07613.
6. LL-2,6-Diaminoheptanedioate <=> meso-2,6-Diaminoheptanedioate (R02735, EC 5.1.1.7). Catalysed by diaminopimelate epimerase: dapF (L6494_25125).
7. meso-2,6-Diaminoheptanedioate <=> L-Lysine. Reaction R00451.

C5 isoprenoid biosynthesis, non-mevalonate pathway (module M00096, complete in this genome)
1. D-Glyceraldehyde 3-phosphate + Pyruvate <=> 1-Deoxy-D-xylulose 5-phosphate. Reaction R05636.
2. 1-Deoxy-D-xylulose 5-phosphate <=> 2-C-Methyl-D-erythritol 4-phosphate. 2-C-Methyl-D-erythritol 4-phosphate + NADP+ <=> 1-Deoxy-D-xylulose 5-phosphate + NADPH + H+ (R05688, EC 1.1.1.267). Catalysed by 1-deoxy-D-xylulose-5-phosphate reductoisomerase: dxr (L6494_20775).
3. 2-C-Methyl-D-erythritol 4-phosphate <=> 4-(Cytidine 5'-diphospho)-2-C-methyl-D-erythritol. Reaction R05633.
4. 4-(Cytidine 5'-diphospho)-2-C-methyl-D-erythritol <=> 2-Phospho-4-(cytidine 5'-diphospho)-2-C-methyl-D-erythritol. Reaction R05634.
5. 2-Phospho-4-(cytidine 5'-diphospho)-2-C-methyl-D-erythritol <=> 2-C-Methyl-D-erythritol 2,4-cyclodiphosphate. Reaction R05637.
6. 2-C-Methyl-D-erythritol 2,4-cyclodiphosphate <=> 1-Hydroxy-2-methyl-2-butenyl 4-diphosphate. 2-C-Methyl-D-erythritol 2,4-cyclodiphosphate + 2 Reduced ferredoxin <=> 1-Hydroxy-2-methyl-2-butenyl 4-diphosphate + H2O + 2 Oxidized ferredoxin (R08689, EC 1.17.7.1). Catalysed by (E)-4-hydroxy-3-methylbut-2-enyl-diphosphate synthase: ispG (L6494_11375). Alternatively: 1-Hydroxy-2-methyl-2-butenyl 4-diphosphate + H2O + Oxidized flavodoxin <=> 2-C-Methyl-D-erythritol 2,4-cyclodiphosphate + Reduced flavodoxin (R10859, EC 1.17.7.3). Catalysed by (E)-4-hydroxy-3-methylbut-2-enyl-diphosphate synthase: ispG.
7. 1-Hydroxy-2-methyl-2-butenyl 4-diphosphate <=> Isopentenyl diphosphate. Reaction R05884.
8. Isopentenyl diphosphate <=> Dimethylallyl diphosphate (R01123, EC 5.3.3.2). Catalysed by isopentenyl-diphosphate Delta-isomerase: fni (L6494_13785).

Ornithine-ammonia cycle (module M00978, complete in this genome)
1. Ammonia <=> L-Glutamine. ATP + L-Glutamate + Ammonia <=> ADP + Orthophosphate + L-Glutamine (R00253, EC 6.3.1.2). Catalysed by glutamine synthetase: glnA (L6494_26670).
2. L-Glutamine <=> Carbamoyl phosphate. 2 ATP + L-Glutamine + HCO3- + H2O <=> 2 ADP + Orthophosphate + L-Glutamate + Carbamoyl phosphate (R00575, EC 6.3.5.5). Catalysed by carbamoyl-phosphate synthase large subunit: L6494_24030; carbamoyl-phosphate synthase small subunit: carA (L6494_17965).
3. Carbamoyl phosphate <=> L-Citrulline. Carbamoyl phosphate + L-Ornithine <=> Orthophosphate + L-Citrulline (R01398, EC 2.1.3.3). Catalysed by ornithine carbamoyltransferase: argF (L6494_25335).
4. L-Citrulline <=> N-(L-Arginino)succinate. Reaction R01954.
5. N-(L-Arginino)succinate <=> L-Arginine. N-(L-Arginino)succinate <=> Fumarate + L-Arginine (R01086, EC 4.3.2.1). Catalysed by argininosuccinate lyase: argH (L6494_16885).
6. L-Arginine <=> CO2 + Ammonia. Reaction R13308.

Tryptophan biosynthesis, chorismate => tryptophan (module M00023, complete in this genome)
1. Chorismate <=> Anthranilate. Chorismate + Ammonia <=> Anthranilate + Pyruvate + H2O (R00985, EC 4.1.3.27). Catalysed by anthranilate synthase component I: trpE (L6494_00800). Alternatively: Chorismate + L-Glutamine <=> Anthranilate + Pyruvate + L-Glutamate (R00986, EC 4.1.3.27). Catalysed by anthranilate synthase component I: trpE.
2. Anthranilate <=> N-(5-Phospho-D-ribosyl)anthranilate. Reaction R01073.
3. N-(5-Phospho-D-ribosyl)anthranilate <=> 1-(2-Carboxyphenylamino)-1-deoxy-D-ribulose 5-phosphate. Reaction R03509.
4. 1-(2-Carboxyphenylamino)-1-deoxy-D-ribulose 5-phosphate <=> Indoleglycerol phosphate. Reaction R03508.
5. Indoleglycerol phosphate <=> L-Tryptophan. L-Serine + Indoleglycerol phosphate <=> L-Tryptophan + D-Glyceraldehyde 3-phosphate + H2O (R02722, EC 4.2.1.20). Catalysed by tryptophan synthase alpha chain: trpA (L6494_23800).

Leucine biosynthesis, 2-oxoisovalerate => 2-oxoisocaproate (module M00432, complete in this genome)
1. 3-Methyl-2-oxobutanoic acid + Acetyl-CoA <=> alpha-Isopropylmalate. Reaction R01213.
2. alpha-Isopropylmalate <=> (2R,3S)-3-Isopropylmalate. alpha-Isopropylmalate <=> 2-Isopropylmaleate + H2O (R03968, EC 4.2.1.33). Catalysed by 3-isopropylmalate/(R)-2-methylmalate dehydratase large subunit: leuC (L6494_22130); 3-isopropylmalate/(R)-2-methylmalate dehydratase small subunit: leuD (L6494_22135). Then: (2R,3S)-3-Isopropylmalate <=> 2-Isopropylmaleate + H2O (R04001, EC 4.2.1.33). Catalysed by 3-isopropylmalate/(R)-2-methylmalate dehydratase large subunit: leuC; 3-isopropylmalate/(R)-2-methylmalate dehydratase small subunit: leuD.
3. (2R,3S)-3-Isopropylmalate => 4-Methyl-2-oxopentanoate. (2R,3S)-3-Isopropylmalate + NAD+ <=> (2S)-2-Isopropyl-3-oxosuccinate + NADH + H+ (R04426, EC 1.1.1.85). Catalysed by 3-isopropylmalate dehydrogenase: leuB (L6494_04985). Then: 4-Methyl-2-oxopentanoate + CO2 <=> (2S)-2-Isopropyl-3-oxosuccinate (R01652). Non-enzymatic.

Valine/isoleucine biosynthesis, pyruvate => valine / 2-oxobutanoate => isoleucine (module M00019, partly present)
1. Pyruvate <=> (S)-2-Acetolactate. (S)-2-Acetolactate + CO2 <=> 2 Pyruvate (R00226, EC 2.2.1.6). Catalysed by acetolactate synthase I/III small subunit: ilvN (L6494_05265).
2. (S)-2-Acetolactate <=> 3-Hydroxy-3-methyl-2-oxobutanoic acid (R05071, EC 1.1.1.86). Catalysed by ketol-acid reductoisomerase: ilvC (L6494_13655).
3. 3-Hydroxy-3-methyl-2-oxobutanoic acid <=> (R)-2,3-Dihydroxy-3-methylbutanoate. (R)-2,3-Dihydroxy-3-methylbutanoate + NADP+ <=> 3-Hydroxy-3-methyl-2-oxobutanoic acid + NADPH + H+ (R04440, EC 1.1.1.86). Catalysed by ketol-acid reductoisomerase: ilvC.
- Alternative to steps 2-3: (S)-2-Acetolactate => (R)-2,3-Dihydroxy-3-methylbutanoate. (R)-2,3-Dihydroxy-3-methylbutanoate + NADP+ <=> (S)-2-Acetolactate + NADPH + H+ (R04439, EC 1.1.1.86). Catalysed by ketol-acid reductoisomerase: ilvC.
4. (R)-2,3-Dihydroxy-3-methylbutanoate <=> 3-Methyl-2-oxobutanoic acid. (R)-2,3-Dihydroxy-3-methylbutanoate <=> 3-Methyl-2-oxobutanoic acid + H2O (R04441, EC 4.2.1.9). Catalysed by dihydroxy-acid dehydratase: ilvD (L6494_11600).
5. 3-Methyl-2-oxobutanoic acid <=> L-Valine. Reaction R01214.
6. New starting compound: 2-Oxobutanoate <=> (S)-2-Aceto-2-hydroxybutanoate. Pyruvate + 2-Oxobutanoate <=> (S)-2-Aceto-2-hydroxybutanoate + CO2 (R08648, EC 2.2.1.6). Catalysed by acetolactate synthase I/III small subunit: ilvN.
7. (S)-2-Aceto-2-hydroxybutanoate <=> (R)-3-Hydroxy-3-methyl-2-oxopentanoate (R05069, EC 1.1.1.86). Catalysed by ketol-acid reductoisomerase: ilvC.
8. (R)-3-Hydroxy-3-methyl-2-oxopentanoate <=> (R)-2,3-Dihydroxy-3-methylpentanoate. (R)-2,3-Dihydroxy-3-methylpentanoate + NADP+ <=> (R)-3-Hydroxy-3-methyl-2-oxopentanoate + NADPH + H+ (R05068, EC 1.1.1.86). Catalysed by ketol-acid reductoisomerase: ilvC.
9. (R)-2,3-Dihydroxy-3-methylpentanoate <=> (S)-3-Methyl-2-oxopentanoic acid. (R)-2,3-Dihydroxy-3-methylpentanoate <=> (S)-3-Methyl-2-oxopentanoic acid + H2O (R05070, EC 4.2.1.9). Catalysed by dihydroxy-acid dehydratase: ilvD.
10. (S)-3-Methyl-2-oxopentanoic acid <=> L-Isoleucine. Reaction R02199.

Histidine biosynthesis, PRPP => histidine (module M00026, partly present)
1. 5-Phospho-alpha-D-ribose 1-diphosphate <=> 1-(5-Phospho-D-ribosyl)-ATP. 1-(5-Phospho-D-ribosyl)-ATP + Diphosphate <=> ATP + 5-Phospho-alpha-D-ribose 1-diphosphate (R01071, EC 2.4.2.17). Catalysed by ATP phosphoribosyltransferase: hisG (L6494_16330).
2. 1-(5-Phospho-D-ribosyl)-ATP <=> Phosphoribosyl-AMP. 1-(5-Phospho-D-ribosyl)-ATP + H2O <=> Phosphoribosyl-AMP + Diphosphate (R04035, EC 3.6.1.31). Catalysed by phosphoribosyl-AMP cyclohydrolase / phosphoribosyl-ATP pyrophosphohydrolase: hisIE (L6494_02830), hisI (L6494_08300).
3. Phosphoribosyl-AMP <=> 5-(5-Phospho-D-ribosylaminoformimino)-1-(5-phosphoribosyl)-imidazole-4-carboxamide. Phosphoribosyl-AMP + H2O <=> 5-(5-Phospho-D-ribosylaminoformimino)-1-(5-phosphoribosyl)-imidazole-4-carboxamide (R04037, EC 3.5.4.19). Catalysed by phosphoribosyl-AMP cyclohydrolase / phosphoribosyl-ATP pyrophosphohydrolase: hisIE, hisI.
4. 5-(5-Phospho-D-ribosylaminoformimino)-1-(5-phosphoribosyl)-imidazole-4-carboxamide <=> N-(5'-Phospho-D-1'-ribulosylformimino)-5-amino-1-(5''-phospho-D-ribosyl)-4-imidazolecarboxamide. Reaction R04640.
5. N-(5'-Phospho-D-1'-ribulosylformimino)-5-amino-1-(5''-phospho-D-ribosyl)-4-imidazolecarboxamide <=> D-erythro-1-(Imidazol-4-yl)glycerol 3-phosphate. N-(5'-Phospho-D-1'-ribulosylformimino)-5-amino-1-(5''-phospho-D-ribosyl)-4-imidazolecarboxamide + L-Glutamine <=> D-erythro-1-(Imidazol-4-yl)glycerol 3-phosphate + 1-(5'-Phosphoribosyl)-5-amino-4-imidazolecarboxamide + L-Glutamate (R04558, EC 4.3.2.10). Catalysed by imidazole glycerol-phosphate synthase subunit HisF: hisF (L6494_06635); imidazole glycerol-phosphate synthase subunit HisH: hisH (L6494_08645).
6. D-erythro-1-(Imidazol-4-yl)glycerol 3-phosphate <=> 3-(Imidazol-4-yl)-2-oxopropyl phosphate. Reaction R03457.
7. 3-(Imidazol-4-yl)-2-oxopropyl phosphate <=> L-Histidinol phosphate. Reaction R03243.
8. L-Histidinol phosphate <=> L-Histidinol. Reaction R03013.
9. L-Histidinol <=> L-Histidinal. L-Histidinol + NAD+ <=> L-Histidinal + NADH + H+ (R03012, EC 1.1.1.23). Catalysed by histidinol dehydrogenase: hisD (L6494_12540), hisD (L6494_26430).
10. L-Histidinal <=> L-Histidine. L-Histidinal + H2O + NAD+ <=> L-Histidine + NADH + H+ (R01163, EC 1.1.1.23). Catalysed by histidinol dehydrogenase: hisD.

Shikimate pathway, phosphoenolpyruvate + erythrose-4P => chorismate (module M00022, partly present)
1. Phosphoenolpyruvate + D-Erythrose 4-phosphate <=> 2-Dehydro-3-deoxy-D-arabino-heptonate 7-phosphate. Phosphoenolpyruvate + D-Erythrose 4-phosphate + H2O <=> 2-Dehydro-3-deoxy-D-arabino-heptonate 7-phosphate + Orthophosphate (R01826, EC 2.5.1.54). Catalysed by 3-deoxy-7-phosphoheptulonate synthase: aroF (L6494_02120), aroF (L6494_08575), aroF (L6494_13865).
2. 2-Dehydro-3-deoxy-D-arabino-heptonate 7-phosphate <=> 3-Dehydroquinate. 2-Dehydro-3-deoxy-D-arabino-heptonate 7-phosphate <=> 3-Dehydroquinate + Orthophosphate (R03083, EC 4.2.3.4). Catalysed by 3-dehydroquinate synthase: aroB (L6494_26145).
3. 3-Dehydroquinate <=> 3-Dehydroshikimate. 3-Dehydroquinate <=> 3-Dehydroshikimate + H2O (R03084, EC 4.2.1.10). Catalysed by 3-dehydroquinate dehydratase II: aroQ (L6494_17615).
4. 3-Dehydroshikimate <=> Shikimate. Reaction R02413.
5. Shikimate <=> Shikimate 3-phosphate. Reaction R02412.
6. Shikimate 3-phosphate <=> 5-O-(1-Carboxyvinyl)-3-phosphoshikimate. Phosphoenolpyruvate + Shikimate 3-phosphate <=> Orthophosphate + 5-O-(1-Carboxyvinyl)-3-phosphoshikimate (R03460, EC 2.5.1.19). Catalysed by 3-phosphoshikimate 1-carboxyvinyltransferase: aroA (L6494_26720).
7. 5-O-(1-Carboxyvinyl)-3-phosphoshikimate <=> Chorismate. 5-O-(1-Carboxyvinyl)-3-phosphoshikimate <=> Chorismate + Orthophosphate (R01714, EC 4.2.3.5). Catalysed by chorismate synthase: aroC (L6494_23280).

Threonine biosynthesis, aspartate => homoserine => threonine (module M00018, partly present)
1. L-Aspartate <=> 4-Phospho-L-aspartate. Reaction R00480 (L6494_04730), as in step 1 of module M00527.
2. 4-Phospho-L-aspartate <=> L-Aspartate 4-semialdehyde. Reaction R02291.
3. L-Aspartate 4-semialdehyde <=> L-Homoserine. Reaction R01773 or R01775.
4. L-Homoserine <=> O-Phospho-L-homoserine. ATP + L-Homoserine <=> ADP + O-Phospho-L-homoserine (R01771, EC 2.7.1.39). Catalysed by homoserine kinase: thrB (L6494_12715).
5. O-Phospho-L-homoserine <=> L-Threonine. O-Phospho-L-homoserine + H2O <=> L-Threonine + Orthophosphate (R01466, EC 4.2.3.1). Catalysed by threonine synthase: thrC (L6494_04705), thrC (L6494_22245).

Phenylalanine biosynthesis, chorismate => phenylpyruvate => phenylalanine (module M00024, partly present)
1. Chorismate <=> Prephenate (R01715, EC 5.4.99.5). Catalysed by chorismate mutase: aroH (L6494_18480).
2. Prephenate <=> Phenylpyruvate. Prephenate <=> Phenylpyruvate + H2O + CO2 (R01373, EC 4.2.1.51). Catalysed by prephenate dehydratase: pheA (L6494_20710).
3. Phenylpyruvate <=> L-Phenylalanine. Reaction R00694.

Further reactions
- 15-cis-Phytoene <=> 15,9'-dicis-Phytofluene. 15-cis-Phytoene + Plastoquinone <=> 15,9'-dicis-Phytofluene + Plastoquinol (R09653, EC 1.3.5.5). Catalysed by 15-cis-phytoene desaturase: pds (L6494_01630).
- 15,9'-dicis-Phytofluene <=> 9,15,9'-tricis-zeta-Carotene. 15,9'-dicis-Phytofluene + Plastoquinone <=> 9,15,9'-tricis-zeta-Carotene + Plastoquinol (R09654, EC 1.3.5.5). Catalysed by 15-cis-phytoene desaturase: pds.
- 9,9'-dicis-zeta-Carotene <=> 7,9,9'-tricis-Neurosporene. 9,9'-dicis-zeta-Carotene + Quinone <=> 7,9,9'-tricis-Neurosporene + Hydroquinone (R09656, EC 1.3.5.6). Catalysed by zeta-carotene desaturase: zds (L6494_23020).
- 7,9,9'-tricis-Neurosporene <=> 7,9,7',9'-tetracis-Lycopene. 7,9,9'-tricis-Neurosporene + Quinone <=> 7,9,7',9'-tetracis-Lycopene + Hydroquinone (R09658, EC 1.3.5.6). Catalysed by zeta-carotene desaturase: zds.
- all-trans-Phytofluene <=> all-trans-zeta-Carotene. all-trans-Phytofluene + Acceptor <=> all-trans-zeta-Carotene + Reduced acceptor (R04787, EC 1.3.5.5). Catalysed by 15-cis-phytoene desaturase: pds.
- all-trans-zeta-Carotene <=> all-trans-Neurosporene. all-trans-zeta-Carotene + Reduced acceptor + Oxygen <=> all-trans-Neurosporene + 2 H2O + Acceptor (R04798, EC 1.3.5.6). Catalysed by zeta-carotene desaturase: zds.
- all-trans-Neurosporene <=> Lycopene. all-trans-Neurosporene + Reduced acceptor + Oxygen <=> Lycopene + Acceptor + 2 H2O (R04800, EC 1.3.5.6). Catalysed by zeta-carotene desaturase: zds.
- Isochorismate <=> 2-Succinyl-5-enolpyruvyl-6-hydroxy-3-cyclohexene-1-carboxylate. Isochorismate + 2-Oxoglutarate <=> 2-Succinyl-5-enolpyruvyl-6-hydroxy-3-cyclohexene-1-carboxylate + CO2 (R08165, EC 2.2.1.9). Catalysed by 2-succinyl-5-enolpyruvyl-6-hydroxy-3-cyclohexene-1-carboxylate synthase: menD (L6494_00515).
- 2-Succinylbenzoyl-CoA <=> 1,4-Dihydroxy-2-naphthoyl-CoA. 2-Succinylbenzoyl-CoA <=> 1,4-Dihydroxy-2-naphthoyl-CoA + H2O (R07263, EC 4.1.3.36). Catalysed by naphthoate synthase: menB (L6494_10290).
- 1,4-Dihydroxy-2-naphthoyl-CoA <=> 1,4-Dihydroxy-2-naphthoate. 1,4-Dihydroxy-2-naphthoyl-CoA + H2O <=> 1,4-Dihydroxy-2-naphthoate + CoA (R07262, EC 3.1.2.28). Catalysed by 1,4-dihydroxy-2-naphthoyl-CoA hydrolase: L6494_07820.
- 2-Carboxy-1,4-naphthoquinone + Phytyl diphosphate <=> 2-Phytyl-1,4-naphthoquinone. Phytyl diphosphate + 2-Carboxy-1,4-naphthoquinone <=> 2-Phytyl-1,4-naphthoquinone + Diphosphate + CO2 (R12255, EC 2.5.1.130). Catalysed by 2-carboxy-1,4-naphthoquinone phytyltransferase: menA (L6494_07835).
- Demethylphylloquinol <=> Phylloquinol. Demethylphylloquinol + S-Adenosyl-L-methionine <=> Phylloquinol + S-Adenosyl-L-homocysteine (R04994, EC 2.1.1.329). Catalysed by demethylphylloquinol methyltransferase: ubiE (L6494_13625).
- D-Ribulose 1,5-bisphosphate <=> 2-Phosphoglycolate + 3-Phospho-D-glycerate. D-Ribulose 1,5-bisphosphate + Oxygen <=> 3-Phospho-D-glycerate + 2-Phosphoglycolate (R03140, EC 4.1.1.39). Catalysed by ribulose-bisphosphate carboxylase small chain: L6494_18030.
- Glycolate + Oxygen <=> Glyoxylate + Hydrogen peroxide (R00475, EC 1.1.3.15). Catalysed by glycolate dehydrogenase FAD-linked subunit: glcD (L6494_17445).
- Glyoxylate + L-Glutamate <=> 2-Oxoglutarate + Glycine. Glycine + 2-Oxoglutarate <=> Glyoxylate + L-Glutamate (R00372, EC 2.6.1.44). Catalysed by alanine-glyoxylate transaminase / serine-glyoxylate transaminase / serine-pyruvate transaminase: L6494_25615.
- L-Serine + Glyoxylate <=> Hydroxypyruvate + Glycine (R00588, EC 2.6.1.45). Catalysed by alanine-glyoxylate transaminase / serine-glyoxylate transaminase / serine-pyruvate transaminase: L6494_25615.
- Glycine <=> Ammonia. Glycine + Tetrahydrofolate + NAD+ <=> 5,10-Methylenetetrahydrofolate + Ammonia + CO2 + NADH + H+ (R01221, EC 1.4.1.27). Catalysed by dihydrolipoyl dehydrogenase: lpdA (L6494_23925); glycine cleavage system T protein (aminomethyltransferase): gcvT (L6494_06720); glycine cleavage system H protein: gcvH (L6494_06725).
